A KEGG organism pathway
Organism: Nocardiopsis akebiae (Prokaryotes > Bacteria > Actinomycetota > Nocardiopsis)
Derived from the reference map by orthology, which does not show that the pathway is active here.

[Reaction sequence 1]
1) Nitrate => Nitrite. Nitrite + Acceptor + H2O <=> Nitrate + Reduced acceptor (R00798, EC 1.7.99.-). Catalysed by assimilatory nitrate reductase electron transfer subunit: KGD83_14700; nitrate reductase / nitrite oxidoreductase, alpha subunit: KGD83_02870; nitrate reductase / nitrite oxidoreductase, beta subunit: narH (KGD83_02875); assimilatory nitrate reductase catalytic subunit: KGD83_14705; nitrate reductase gamma subunit: narI (KGD83_02885). Alternatively: Nitrate + Hydroquinone <=> Nitrite + Quinone + H2O (R09497, EC 1.7.5.1). Catalysed by nitrate reductase / nitrite oxidoreductase, alpha subunit: KGD83_02870; nitrate reductase / nitrite oxidoreductase, beta subunit: narH; nitrate reductase gamma subunit: narI.
2) Nitrite => Ammonia. Ammonia + 3 NAD+ + 2 H2O <=> Nitrite + 3 NADH + 3 H+ (R00787, EC 1.7.1.15). Catalysed by nitrite reductase (NADH) large subunit: nirB (KGD83_14665); nitrite reductase (NADH) small subunit: nirD (KGD83_14660).

Name of this pathway: Nitrogen cycle - Nocardiopsis akebiae
KEGG pathway nake01310
Class: Pathway map

[Modules complete in this genome]
- Dissimilatory nitrate reduction, nitrate => ammonia (M00530)
